iEC1364_W_p_coumarate (ivanmm25/FLYCOP_tools): Oxidative Phosphorylation
Organism: an organism or community that the file does not name
54 reactions and 99 genes.
The model file names no subsystems; reactions are grouped by the subsystem or pathway that their identifiers have in BiGG, VMH, KEGG or MetaCyc, so a group may be only a fragment of its pathway.

- ADP [cytosol] + Phosphate [cytosol] + 4 H+ [periplasm] ⇌ H2O [cytosol] + 3 H+ [cytosol] + ATP [cytosol]. ATP synthase (four protons for one ATP) (periplasm) (EC 3.6.3.14), encoded by (ECW_m4039 and ECW_m4040 and ECW_m4041 and ECW_m4034 and ECW_m4035 and ECW_m4036 and ECW_m4037 and ECW_m4038 and ECW_m4042) or (ECW_m4039 and ECW_m4040 and ECW_m4041 and ECW_m4034 and ECW_m4035 and ECW_m4036 and ECW_m4037 and ECW_m4038).
- Ubiquinol-8 [cytosol] + 2 H+ [cytosol] + 0.5 O2 [cytosol] → H2O [cytosol] + 2 H+ [periplasm] + Ubiquinone-8 [cytosol]. Cytochrome oxidase bd (ubiquinol-8: 2 protons) (periplasm), encoded by (ECW_m1088 and ECW_m1089) or (ECW_m0787 and ECW_m0788).
- Ubiquinol-8 [cytosol] + 4 H+ [cytosol] + 0.5 O2 [cytosol] → H2O [cytosol] + 4 H+ [periplasm] + Ubiquinone-8 [cytosol]. Cytochrome oxidase bo3 (ubiquinol-8: 4 protons) (periplasm), encoded by ECW_m0501 and ECW_m0502 and ECW_m0503 and ECW_m0504.
- Gamma-butyrobetainyl-CoA + L-Carnitine ⇌ L-Carnitinyl-CoA + Gamma-butyrobetaine in the cytosol. Gamma-butyrobetainyl-CoA: carnitine CoA transferase (EC 2.8.3.21), encoded by ECW_m0038.
- L-Carnitinyl-CoA ⇌ D-carnitinyl-CoA in the cytosol. Carnitine-CoA racemase (EC 5.1.1), encoded by ECW_m0036.
- L-Carnitine + Crotonobetainyl-CoA ⇌ L-Carnitinyl-CoA + Crotonobetaine in the cytosol. Crotonobetainyl-CoA: carnitine CoA transferase (EC 2.8.3.21), encoded by ECW_m0038.
- L-Carnitinyl-CoA ⇌ H2O + Crotonobetainyl-CoA in the cytosol. Carnityl-CoA dehydratse (EC 4.2.1.149), encoded by ECW_m0036.
- ATP + Coenzyme A + Crotonobetaine → ADP + Phosphate + Crotonobetainyl-CoA in the cytosol. Crotonobetaine-CoA Ligase, encoded by ECW_m0037.
- ATP + Coenzyme A + L-Carnitine → ADP + Phosphate + L-Carnitinyl-CoA in the cytosol. Carnitine-CoA Ligase, encoded by ECW_m0037.
- ATP + Coenzyme A + D-Carnitine → ADP + Phosphate + D-carnitinyl-CoA in the cytosol. D-Carnitine-CoA Ligase, encoded by ECW_m0037.
- 2 H+ [cytosol] + Ubiquinone-8 [cytosol] + Formate [periplasm] → Ubiquinol-8 [cytosol] + H+ [periplasm] + CO2 [periplasm]. Formate dehydrogenase (quinone-8) (periplasm), encoded by (ECW_m4201 and ECW_m4202 and ECW_m4203) or (ECW_m1602 and ECW_m1603 and ECW_m1604).
- Glycerol 3-phosphate + Ubiquinone-8 → Ubiquinol-8 + Dihydroxyacetone phosphate in the cytosol. Glycerol-3-phosphate dehydrogenase (ubiquinone-8), encoded by (ECW_m2435 and ECW_m2436 and ECW_m2437) or ECW_m3683.
- H2O [periplasm] + Ubiquinone-8 [cytosol] + D-Glucose [periplasm] → Ubiquinol-8 [cytosol] + H+ [periplasm] + D-Gluconate [periplasm]. Glucose dehydrogenase (ubiquinone-8 as acceptor) (periplasm), encoded by ECW_m0121 or ECW_m0895.
- 2 H+ [cytosol] + Ubiquinone-8 [cytosol] + Hydrogen [cytosol] → Ubiquinol-8 [cytosol] + 2 H+ [periplasm]. Hydrogenase (ubiquinone-8: 2 protons) (periplasm), encoded by (ECW_m1082 and ECW_m1083 and ECW_m1084) or (ECW_m3268 and ECW_m3269 and ECW_m3270 and ECW_m3271) or (ECW_m2920 and ECW_m2921 and ECW_m2922 and ECW_m2923 and ECW_m2924 and ECW_m2925).
- Ubiquinone-8 + L-Lactate → Ubiquinol-8 + Pyruvate in the cytosol. L-Lactate dehydrogenase (ubiquinone) (EC 1.1.2.3), encoded by ECW_m3884 or (ECW_m0381 and ECW_m0382 and ECW_m0383).
- H2O + Pyruvate + Ubiquinone-8 → Ubiquinol-8 + CO2 + Acetate in the cytosol. Pyruvate oxidase, encoded by ECW_m0980.
- D-Lactate + Ubiquinone-8 → Ubiquinol-8 + Pyruvate in the cytosol. D-lactate dehydrogenase, encoded by ECW_m2335.
- Nicotinamide adenine dinucleotide - reduced [cytosol] + 4 H+ [cytosol] + Ubiquinone-8 [cytosol] → Nicotinamide adenine dinucleotide [cytosol] + Ubiquinol-8 [cytosol] + 3 H+ [periplasm]. NADH dehydrogenase (ubiquinone-8 & 3 protons) (periplasm) (EC 1.6.5.3), encoded by ECW_m2464 and ECW_m2465 and ECW_m2466 and ECW_m2467 and ECW_m2468 and ECW_m2469 and ECW_m2470 and ECW_m2471 and ECW_m2472 and ECW_m2473 and ECW_m2474 and ECW_m2475 and ECW_m2476.
- Nicotinamide adenine dinucleotide - reduced + H+ + Ubiquinone-8 → Nicotinamide adenine dinucleotide + Ubiquinol-8 in the cytosol. NADH dehydrogenase (ubiquinone-8 ), encoded by ECW_m1217.
- H+ + Nicotinamide adenine dinucleotide phosphate - reduced + Ubiquinone-8 → Nicotinamide adenine dinucleotide phosphate + Ubiquinol-8 in the cytosol. NADPH Quinone Reductase (Ubiquinone-8), encoded by ECW_m3294.
- Nicotinamide adenine dinucleotide + Nicotinamide adenine dinucleotide phosphate - reduced → Nicotinamide adenine dinucleotide phosphate + Nicotinamide adenine dinucleotide - reduced in the cytosol. NAD transhydrogenase (EC 1.6.1.1, 1.6.1.2, 1.6.1.3), encoded by ECW_m4319 or (ECW_m1767 and ECW_m1768).
- Ubiquinol-8 [cytosol] + 2 H+ [cytosol] + Nitrate [cytosol] → H2O [cytosol] + 2 H+ [periplasm] + Ubiquinone-8 [cytosol] + Nitrite [cytosol]. Nitrate reductase (Ubiquinol-8) (periplasm), encoded by (ECW_m1593 and ECW_m1594 and ECW_m1595 and ECW_m1596) or (ECW_m1317 and ECW_m1318 and ECW_m1319 and ECW_m1320).
- 3 Nicotinamide adenine dinucleotide - reduced + 5 H+ + Nitrite → 2 H2O + 3 Nicotinamide adenine dinucleotide + Ammonium in the cytosol. Nitrite Reductase (NADH) (EC 1.7.1.15, 1.7.1.4), encoded by ECW_m3621 and ECW_m3622.
- Diphosphate + ATP ⇌ ADP + Inorganic triphosphate in the cytosol. Polyphosphate kinase, encoded by ECW_m2724.
- Phosphate + ATP ⇌ ADP + Diphosphate in the cytosol. Polyphosphate kinase, encoded by ECW_m2724.
- Ubiquinol-8 + 2 O2 → 2 H+ + Ubiquinone-8 + 2 Superoxide anion in the cytosol. Quinol monooxygenase (Ubiquinol-8), encoded by ECW_m3295.
- Nicotinamide adenine dinucleotide phosphate [cytosol] + Nicotinamide adenine dinucleotide - reduced [cytosol] + 2 H+ [periplasm] → Nicotinamide adenine dinucleotide [cytosol] + 2 H+ [cytosol] + Nicotinamide adenine dinucleotide phosphate - reduced [cytosol]. NAD(P) transhydrogenase (periplasm) (EC 1.6.1.1), encoded by ECW_m1767 and ECW_m1768.
- Ubiquinone-8 + Succinate → Ubiquinol-8 + Fumarate in the cytosol. Succinate dehydrogenase (irreversible), encoded by ECW_m0776 and ECW_m0777 and ECW_m0778 and ECW_m0779.
- H+ + Nicotinamide adenine dinucleotide phosphate - reduced + Oxidized thioredoxin → Nicotinamide adenine dinucleotide phosphate + Reduced thioredoxin in the cytosol. Thioredoxin reductase (NADPH) (EC 1.6.4.5, 1.8.1.9), encoded by (ECW_m4079 and ECW_m0998) or (ECW_m0998 and ECW_m2811).
- Ubiquinone-8 + L-Lactate → Ubiquinol-8 + Pyruvate in the cytosol. L-Lactate dehydrogenase (ubiquinone) (EC 1.1.2.3), encoded by ECW_m3884.
- 2 H+ [cytosol] + Menaquinol 8 [cytosol] + 0.5 O2 [cytosol] → H2O [cytosol] + 2 H+ [periplasm] + Menaquinone 8 [cytosol]. Cytochrome oxidase bd (menaquinol-8: 2 protons) (periplasm), encoded by ECW_m1088 and ECW_m1089.
- 2 H+ [cytosol] + Menaquinone 8 [cytosol] + Formate [periplasm] → Menaquinol 8 [cytosol] + H+ [periplasm] + CO2 [periplasm]. Formate Dehydrogenase (menaquinone-8) (periplasm), encoded by (ECW_m1602 and ECW_m1603 and ECW_m1604) or (ECW_m4201 and ECW_m4202 and ECW_m4203).
- Menaquinol 8 + Dimethyl sulfoxide → H2O + Menaquinone 8 + Dimethyl sulfide in the cytosol. Dimethyl sulfoxide reductase (Menaquinol 8), encoded by (ECW_m1752 and ECW_m1753 and ECW_m1754 and ECW_m1755) or (ECW_m1004 and ECW_m1005 and ECW_m1006).
- Glycerol 3-phosphate + Menaquinone 8 → Menaquinol 8 + Dihydroxyacetone phosphate in the cytosol. Glycerol-3-phosphate dehydrogenase (menaquinone-8), encoded by ECW_m2435 and ECW_m2436 and ECW_m2437.
- Menaquinol 8 [cytosol] + Dimethyl sulfoxide [periplasm] → H2O [periplasm] + Menaquinone 8 [cytosol] + Dimethyl sulfide [periplasm]. Dimethyl sulfoxide reductase (Menaquinol 8) (periplasm), encoded by ECW_m2048 and ECW_m2049.
- 2 H+ [cytosol] + Menaquinone 8 [cytosol] + Hydrogen [cytosol] → Menaquinol 8 [cytosol] + 2 H+ [periplasm]. Hydrogenase (menaquinone8: 2 protons) (periplasm), encoded by (ECW_m1082 and ECW_m1083 and ECW_m1084) or (ECW_m3268 and ECW_m3269 and ECW_m3270 and ECW_m3271).
- 2 H+ [cytosol] + Menaquinol 8 [cytosol] + Nitrate [cytosol] → H2O [cytosol] + 2 H+ [periplasm] + Menaquinone 8 [cytosol] + Nitrite [cytosol]. Nitrate reductase (Menaquinol-8) (periplasm), encoded by (ECW_m1593 and ECW_m1594 and ECW_m1595 and ECW_m1596) or (ECW_m1317 and ECW_m1318 and ECW_m1319 and ECW_m1320).
- Menaquinone 8 + L-Lactate → Menaquinol 8 + Pyruvate in the cytosol. L-Lactate dehydrogenase (menaquinone) (EC 1.1.2.3), encoded by ECW_m3884 or (ECW_m0381 and ECW_m0382 and ECW_m0383).
- Menaquinol 8 + 2 O2 → 2 H+ + Menaquinone 8 + 2 Superoxide anion in the cytosol. Quinol monooxygenase (menaquinol 8), encoded by ECW_m3295.
- Nicotinamide adenine dinucleotide - reduced + H+ + Menaquinone 8 → Nicotinamide adenine dinucleotide + Menaquinol 8 in the cytosol. NADH dehydrogenase (menaquinone-8 & 0 protons), encoded by ECW_m1217.
- H+ + Menaquinol 8 + Trimethylamine N-oxide → H2O + Menaquinone 8 + Trimethylamine in the cytosol. Trimethylamine N-oxide reductase (menaquinol 8), encoded by (ECW_m1004 and ECW_m1005 and ECW_m1006) or (ECW_m1752 and ECW_m1753 and ECW_m1754 and ECW_m1755).
- Nicotinamide adenine dinucleotide - reduced [cytosol] + 4 H+ [cytosol] + Menaquinone 8 [cytosol] → Nicotinamide adenine dinucleotide [cytosol] + Menaquinol 8 [cytosol] + 3 H+ [periplasm]. NADH dehydrogenase (menaquinone-8 & 3 protons) (periplasm) (EC 1.6.5.3), encoded by ECW_m2464 and ECW_m2465 and ECW_m2466 and ECW_m2467 and ECW_m2468 and ECW_m2469 and ECW_m2470 and ECW_m2471 and ECW_m2472 and ECW_m2473 and ECW_m2474 and ECW_m2475 and ECW_m2476.
- Menaquinol 8 [cytosol] + H+ [periplasm] + Trimethylamine N-oxide [periplasm] → H2O [periplasm] + Menaquinone 8 [cytosol] + Trimethylamine [periplasm]. Trimethylamine N-oxide reductase (menaquinol 8) (periplasm), encoded by (ECW_m1106 and ECW_m1107) or (ECW_m2048 and ECW_m2049).
- H+ + Nicotinamide adenine dinucleotide phosphate - reduced + Menaquinone 8 → Nicotinamide adenine dinucleotide phosphate + Menaquinol 8 in the cytosol. NADPH Quinone Reductase (Menaquinone-8), encoded by ECW_m3294.
- Menaquinone 8 + L-Lactate → Menaquinol 8 + Pyruvate in the cytosol. L-Lactate dehydrogenase (menaquinone) (EC 1.1.2.3), encoded by ECW_m3884.
- 2-Demethylmenaquinol 8 + Dimethyl sulfoxide → H2O + Dimethyl sulfide + 2-Demethylmenaquinone 8 in the cytosol. Dimethyl sulfoxide reductase (Demethylmenaquinol 8), encoded by ECW_m1004 and ECW_m1005 and ECW_m1006.
- Glycerol 3-phosphate + 2-Demethylmenaquinone 8 → 2-Demethylmenaquinol 8 + Dihydroxyacetone phosphate in the cytosol. Glycerol-3-phosphate dehydrogenase (demethylmenaquinone-8) (EC 1.1.99.5), encoded by ECW_m2435 and ECW_m2436 and ECW_m2437.
- 2-Demethylmenaquinol 8 [cytosol] + Dimethyl sulfoxide [periplasm] → H2O [periplasm] + Dimethyl sulfide [periplasm] + 2-Demethylmenaquinone 8 [cytosol]. Dimethyl sulfoxide reductase (Demethylmenaquinol 8) (periplasm), encoded by ECW_m2048 and ECW_m2049.
- 2 H+ [cytosol] + 2-Demethylmenaquinone 8 [cytosol] + Hydrogen [cytosol] → 2-Demethylmenaquinol 8 [cytosol] + 2 H+ [periplasm]. Hydrogenase (Demethylmenaquinone-8: 2 protons) (periplasm) (EC 1.18.99.1), encoded by (ECW_m1082 and ECW_m1083 and ECW_m1084) or (ECW_m3268 and ECW_m3269 and ECW_m3270 and ECW_m3271).
- 2-Demethylmenaquinol 8 + H+ + Trimethylamine N-oxide → H2O + 2-Demethylmenaquinone 8 + Trimethylamine in the cytosol. Trimethylamine N-oxide reductase (demethylmenaquinol 8), encoded by ECW_m1004 and ECW_m1005 and ECW_m1006.
- Nicotinamide adenine dinucleotide - reduced [cytosol] + 4 H+ [cytosol] + 2-Demethylmenaquinone 8 [cytosol] → 2-Demethylmenaquinol 8 [cytosol] + Nicotinamide adenine dinucleotide [cytosol] + 3 H+ [periplasm]. NADH dehydrogenase (demethylmenaquinone-8 & 3 protons) (periplasm) (EC 1.6.5.3), encoded by ECW_m2464 and ECW_m2465 and ECW_m2466 and ECW_m2467 and ECW_m2468 and ECW_m2469 and ECW_m2470 and ECW_m2471 and ECW_m2472 and ECW_m2473 and ECW_m2474 and ECW_m2475 and ECW_m2476.
- 2-Demethylmenaquinol 8 [cytosol] + H+ [periplasm] + Trimethylamine N-oxide [periplasm] → H2O [periplasm] + 2-Demethylmenaquinone 8 [cytosol] + Trimethylamine [periplasm]. Trimethylamine N-oxide reductase (demethylmenaquinol 8) (periplasm), encoded by (ECW_m1106 and ECW_m1107) or (ECW_m2048 and ECW_m2049).
- Nicotinamide adenine dinucleotide - reduced + H+ + 2-Demethylmenaquinone 8 → 2-Demethylmenaquinol 8 + Nicotinamide adenine dinucleotide in the cytosol. NADH dehydrogenase (demethylmenaquinone-8 & 0 protons), encoded by ECW_m1217.
- H+ + Nicotinamide adenine dinucleotide phosphate - reduced + 2-Demethylmenaquinone 8 → 2-Demethylmenaquinol 8 + Nicotinamide adenine dinucleotide phosphate in the cytosol. NADPH Quinone Reductase (2-Demethylmenaquinone-8), encoded by ECW_m3294.

Genes: ECW_m4039, ECW_m4040, ECW_m4041, ECW_m4034, ECW_m4035, ECW_m4036, ECW_m4037, ECW_m4038, ECW_m4042, ECW_m1088, ECW_m1089, ECW_m0787, ECW_m0788, ECW_m0501, ECW_m0502, ECW_m0503, ECW_m0504, ECW_m0038, ECW_m1752, ECW_m1753, ECW_m1754, ECW_m1755, ECW_m1004, ECW_m1005, ECW_m1006, ECW_m0037, ECW_m2048, ECW_m2049, ECW_m0036, ECW_m4201, ECW_m4202, ECW_m4203, ECW_m1602, ECW_m1603, ECW_m1604, ECW_m2435, ECW_m2436, ECW_m2437, ECW_m3683, ECW_m0121, ECW_m0895, ECW_m1082, ECW_m1083, ECW_m1084, ECW_m3268, ECW_m3269, ECW_m3270, ECW_m3271, ECW_m2920, ECW_m2921, ECW_m2922, ECW_m2923, ECW_m2924, ECW_m2925, ECW_m3884, ECW_m0381, ECW_m0382, ECW_m0383, ECW_m2335, ECW_m1217, ECW_m2464, ECW_m2465, ECW_m2466, ECW_m2467, ECW_m2468, ECW_m2469, ECW_m2470, ECW_m2471, ECW_m2472, ECW_m2473, ECW_m2474, ECW_m2475, ECW_m2476, ECW_m3294, ECW_m4319, ECW_m1767, ECW_m1768, ECW_m3621, ECW_m3622, ECW_m1593, ECW_m1594, ECW_m1595, ECW_m1596, ECW_m1317, ECW_m1318, ECW_m1319, ECW_m1320, ECW_m0980, ECW_m2724, ECW_m3295, ECW_m0776, ECW_m0777, ECW_m0778, ECW_m0779, ECW_m1106, ECW_m1107, ECW_m4079, ECW_m0998, ECW_m2811